HOT1A3_Majority_nogap_model_SEED_model (wosnat/HOT1A3-model): Carotenoid biosynthesis
Organism: an organism or community that the file does not name
6 reactions and 2 genes.
The model file names no subsystems; reactions are grouped by the subsystem or pathway that their identifiers have in BiGG, VMH, KEGG or MetaCyc, so a group may be only a fragment of its pathway.

1. rxn07368 (rxn07368_c0), EC 1.-.-.-
   O2 + Spheroidene -> H2O + Spheroidenone  (cytosol_0)
   Genes: ACZ81_RS05655

2. S adenosyl L methionine demethylspheroidene O methyltransferase (rxn07355_c0), EC 2.1.1.-, 2.1.1.210
   S-Adenosyl-L-methionine + Hydroxyspirilloxanthin <-> S-Adenosyl-homocysteine + H+ + Spirilloxanthin  (cytosol_0)
   Genes: ACZ81_RS08365

3. S adenosyl L methionine demethylspheroidene O methyltransferase (rxn07352_c0), EC 2.1.1.-, 2.1.1.210
   S-Adenosyl-L-methionine + 3,4-Dehydrorhodopin <-> S-Adenosyl-homocysteine + H+ + Anhydrorhodovibrin  (cytosol_0)
   Genes: ACZ81_RS08365

4. rxn07356 (rxn07356_c0), EC 1.-.-.-
   O2 + Spirilloxanthin -> H2O + 2-Ketospirilloxanthin  (cytosol_0)
   Genes: ACZ81_RS05655

5. rxn07357 (rxn07357_c0), EC 1.-.-.-
   O2 + 2-Ketospirilloxanthin -> H2O + 2,2'-Diketospirilloxanthin  (cytosol_0)
   Genes: ACZ81_RS05655

6. rxn07369 (rxn07369_c0), EC 1.-.-.-
   O2 + Hydroxyspheroidene -> H2O + Hydroxyspheroidenone  (cytosol_0)
   Genes: ACZ81_RS05655